EMBL GEMs Lactonifactor longoviformis DSM 17459: Valine, leucine and isoleucine degradation
Organism: Lactonifactor longoviformis DSM 17459
3 reactions and 1 gene.
The model file names no subsystems; reactions are grouped by the subsystem or pathway that their identifiers have in BiGG, VMH, KEGG or MetaCyc, so a group may be only a fragment of its pathway.

- H2O + Trans-2-Methylbut-2-enoyl-CoA ⇌ (S)-3-Hydroxy-2-methylbutyryl-CoA in the cytosol. 2 Methylprop 2 enoyl CoA  2 Methylbut 2 enoyl CoA (EC 4.2.1.17), no gene assigned.
- NAD+ + (S)-3-Hydroxy-2-methylbutyryl-CoA ⇌ H+ + NADH + 2-Methyl-3-acetoacetyl-CoA in the cytosol. 3 hydroxyacyl CoA dehydrogenase  2 Methylacetoacetyl CoA (EC 1.1.1.35), no gene assigned.
- CoA + 2-Methyl-3-acetoacetyl-CoA → Acetyl-CoA + Propanoyl-CoA in the cytosol. 2-Methylacetyl-CoA thiolase (EC 2.3.1.9), encoded by WP_072850114.1.